L-phenylalanine degradation IV (mammalian, via side chain) in an organism or community that the file does not name
Subsystem of filtered-Reactions.tbl (DriesClose/Validation-PaRMMoSaHN), a genome-scale metabolic model of an organism or community that the file does not name. It holds 3 reactions and 3 genes.

1. L-Tryptophan:2-oxoglutarate aminotransferase, EC 2.6.1.1, 2.6.1.57, 2.6.1.27
   2-Oxoglutarate + L-Tryptophan <-> L-Glutamate + Indolepyruvate  (cytosol)
   Genes: KDHFCO_00365 or KDHFCO_00920 or KDHFCO_10455

2. L-Phenylalanine:2-oxoglutarate aminotransferase, EC 2.6.1.1, 2.6.1.57, 2.6.1.27
   2-Oxoglutarate + L-Phenylalanine <-> L-Glutamate + Phenylpyruvate  (cytosol)
   Genes: KDHFCO_00365 or KDHFCO_00920 or KDHFCO_10455

3. 5-Hydroxy-L-tryptophan:2-oxoglutarate aminotransferase, EC 2.6.1.1, 2.6.1.57, 2.6.1.27
   2-Oxoglutarate + 5-Hydroxy-L-tryptophan <-> L-Glutamate + 5-Hydroxyindolepyruvate  (cytosol)
   Genes: KDHFCO_00365 or KDHFCO_00920 or KDHFCO_10455

Genes: KDHFCO_00365, KDHFCO_00920, KDHFCO_10455